One subsystem of ModelinRefCondition_lipidX_c (bgoli/cbmpy-dev), a genome-scale metabolic model of an organism or community that the file does not name: 11 reactions.
The model file names no subsystems; reactions are grouped by the subsystem or pathway that their identifiers have in BiGG, VMH, KEGG or MetaCyc, so a group may be only a fragment of its pathway.

1. iron (II) transport via ABC system (periplasm)
   ATP [cytosol] + H2O [cytosol] + Fe2+ [periplasm] → ADP [cytosol] + H+ [cytosol] + Phosphate [cytosol] + Fe2+ [cytosol]

2. Cobalt (Co+2) ABC transporter (periplasm)
   ATP [cytosol] + H2O [cytosol] + Co2+ [cytosol] → ADP [cytosol] + H+ [cytosol] + Phosphate [cytosol] + Co2+ [periplasm]

3. sulfate transport via ABC system (periplasm), EC 3.6.3.25
   ATP [cytosol] + H2O [cytosol] + Sulfate [periplasm] → ADP [cytosol] + H+ [cytosol] + Phosphate [cytosol] + Sulfate [cytosol]

4. sodium transport out via proton antiport (cytoplasm to periplasm)
   H+ [periplasm] + Sodium [cytosol] ⇌ H+ [cytosol] + Sodium [periplasm]

5. phosphate transport via ABC system (uptake, periplasm), EC 3.6.3.27
   ATP [cytosol] + H2O [cytosol] + Phosphate [periplasm] → ADP [cytosol] + H+ [cytosol] + 2 Phosphate [cytosol]

6. ammonia ireversible transport (periplasm)
   H+ [periplasm] + Ammonium [periplasm] → H+ [cytosol] + Ammonium [cytosol]

7. calcium (Ca+2) transport out via proton antiport (periplasm)
   H+ [periplasm] + Calcium [cytosol] → H+ [cytosol] + Calcium [periplasm]

8. magnesium (+2) transport in via P-type Atpase
   ATP [cytosol] + H2O [cytosol] + magnesium [periplasm] → ADP [cytosol] + H+ [cytosol] + Phosphate [cytosol] + magnesium [cytosol]

9. molybdate transport via ABC system (periplasm), EC 3.6.3.29
   ATP [cytosol] + H2O [cytosol] + Molybdate [periplasm] → ADP [cytosol] + H+ [cytosol] + Phosphate [cytosol] + Molybdate [cytosol]

10. Zinc (Zn+2) ABC transporter (periplasm), EC 3.6.3.5
   ATP [cytosol] + H2O [cytosol] + Zinc [cytosol] → ADP [cytosol] + H+ [cytosol] + Phosphate [cytosol] + Zinc [periplasm]

11. zinc (Zn+2) transport via ABC system (periplasm), EC 3.6.3.5
   ATP [cytosol] + H2O [cytosol] + Zinc [periplasm] → ADP [cytosol] + H+ [cytosol] + Phosphate [cytosol] + Zinc [cytosol]

Subsystem: Inorganic Ion Transport and Metabolism